A KEGG organism pathway
Organism: Campylobacter californiensis (Prokaryotes > Bacteria > Campylobacterota > Campylobacter)
The steps and any description are KEGG's general ones. This genome's genes are matched to them by orthology.

Reaction sequence 1 (genes listed for only part of it)
Step 1: Nitrate => Nitrite. Nitrite + Acceptor + H2O <=> Nitrate + Reduced acceptor (R00798, EC 1.7.99.-). Catalysed by nitrate reductase (cytochrome): napA (CCAL_1277); nitrate reductase (cytochrome), electron transfer subunit: napB (CCAL_1274).
Alternative to step 1: Nitrate => Nitrite. 2 Ferrocytochrome + Nitrate <=> 2 Ferricytochrome + Nitrite + H2O (R03071, EC 1.9.6.1). Catalysed by nitrate reductase (cytochrome): napA.
Step 2: Nitrite => Nitric oxide. Reaction R00783 or R00785. No gene is listed for this step.
Step 3: Nitric oxide => Nitrous oxide. Reaction R00294. No gene is listed for this step.
Step 4: Nitrous oxide => Nitrogen. Nitrogen + 2 Ferricytochrome c + H2O <=> Nitrous oxide + 2 Ferrocytochrome c + 2 H+ (R02804, EC 1.7.2.4). Catalysed by nitrous-oxide reductase: nosZ (CCAL_1131).

Further reactions
Hydroxylamine => Nitrite. Hydroxylamine + H2O + 4 Ferricytochrome c <=> Nitrite + 4 Ferrocytochrome c + 5 H+ (R10164, EC 1.7.2.6). Catalysed by hydroxylamine dehydrogenase: CCAL_0515.

The pathway described above: Nitrogen cycle - Campylobacter californiensis
KEGG pathway ccaq01310
Class: Pathway map

This map is essentially the same as map00910 Nitrogen metabolism, but an emphasis here is how chemical compounds are transformed as a biogeochemical cycle and how different microorganisms are involved in specific transformation processes represented by KEGG module M numbers. They include: nitrogen fixation of converting atmospheric nitrogen to ammonia by diazotrophs, such as Rhizobium and Klebsiella, nitrification or oxidation of ammonia to nitrite and nitrate by denitrifying bacteria, such as Nitrosospira, denitrification or reduction of nitrate ultimately to molecular nitrogen by denitrifying bacteria, such as Pseudomonas, dissimilatory nitrate reduction from nitrate to ammonia by many bacteria including Enterobacteria, and annamox or anaerobic ammonium oxidation for conversion of nitrite and ammonium ion directly to molecular nitrogen by certain Planctomycetota. In the nitrogen cycle, eukaryotes are involved only in the energy-consuming assimilatory nitrate reduction. More details of organism groups responsible for each transformation step can be viewed from Taxonomy mapping.
